AGORA2 Streptococcus pneumoniae GA47283: Cholesterol metabolism
Organism: Streptococcus pneumoniae GA47283
3 reactions and 2 genes.

- Dimethylallyl diphosphate + Isopentenyl diphosphate => Geranyl diphosphate + Diphosphate in the cytosol. Dimethylallyltranstransferase (EC 2.5.1.1), encoded by unknown genes and SPAR91_RS09430 and unknown gene. Rhea 22411; KEGG R01658; MetaNetX MNXR97512.
- Geranyl diphosphate + Isopentenyl diphosphate => Farnesyl diphosphate + Diphosphate in the cytosol. Geranyltranstransferase (EC 2.5.1.10), encoded by unknown genes and SPAR91_RS09430 and unknown gene. Rhea 19364; KEGG R02003; MetaNetX MNXR99634.
- Farnesyl diphosphate + Isopentenyl diphosphate => Diphosphate + trans,trans,cis-Geranylgeranyl diphosphate in the cytosol. Farnesyltranstransferase (Trans, Trans, Cis-Geranylgeranyl Diphosphate-Generating) (EC 2.5.1.-), encoded by SPAR91_RS05180. MetaNetX MNXR99666.

Genes: SPAR91_RS09430, SPAR91_RS05180